A KEGG organism pathway
Organism: Bacillus thuringiensis serovar kurstaki HD73 (Prokaryotes > Bacteria > Bacilli > Bacillus) (part 6 of 8)
The steps and any description are KEGG's general ones. This genome's genes are matched to them by orthology.

## Further reactions
- L-erythro-4-Hydroxyglutamate <=> L-1-Pyrroline-3-hydroxy-5-carboxylate. L-1-Pyrroline-3-hydroxy-5-carboxylate + NAD+ + 2 H2O <=> L-erythro-4-Hydroxyglutamate + NADH + H+ (R04444, EC 1.2.1.88). Catalysed by 1-pyrroline-5-carboxylate dehydrogenase: HD73_0352.
- L-erythro-4-Hydroxyglutamate <=> L-1-Pyrroline-3-hydroxy-5-carboxylate. L-1-Pyrroline-3-hydroxy-5-carboxylate + NADP+ + 2 H2O <=> L-erythro-4-Hydroxyglutamate + NADPH + H+ (R04445, EC 1.2.1.88). Catalysed by 1-pyrroline-5-carboxylate dehydrogenase: HD73_0352.
- L-erythro-4-Hydroxyglutamate <=> L-4-Hydroxyglutamate semialdehyde. L-erythro-4-Hydroxyglutamate + NADH + H+ <=> L-4-Hydroxyglutamate semialdehyde + NAD+ + H2O (R05051, EC 1.2.1.88). Catalysed by 1-pyrroline-5-carboxylate dehydrogenase: HD73_0352.
- (4R)-4-Hydroxy-2-oxoglutarate <=> L-erythro-4-Hydroxyglutamate. D-Aspartate + (4R)-4-Hydroxy-2-oxoglutarate <=> Oxaloacetate + L-erythro-4-Hydroxyglutamate (R05053, EC 2.6.1.21). Catalysed by D-alanine transaminase: HD73_2496, HD73_5636.
- Glyoxylate <=> Glycolate. Glycolate + Acceptor <=> Glyoxylate + Reduced acceptor (R00476, EC 1.1.99.14). Catalysed by glycolate dehydrogenase FAD-linked subunit: HD73_1526; glycolate dehydrogenase iron-sulfur subunit: HD73_1525.
- Pyridoxine <=> Pyridoxine phosphate. ATP + Pyridoxine <=> ADP + Pyridoxine phosphate (R01909, EC 2.7.1.35). Catalysed by pyridoxine kinase: HD73_5826.
- Glycine <=> L-2-Amino-3-oxobutanoic acid. Acetyl-CoA + Glycine <=> CoA + L-2-Amino-3-oxobutanoic acid (R00371, EC 2.3.1.29). Catalysed by glycine C-acetyltransferase: HD73_0697.
- Ammonia <=> Hydroxylamine. Ammonia + NAD+ + H2O <=> Hydroxylamine + NADH + H+ (R00143, EC 1.7.99.1). Catalysed by hydroxylamine reductase: HD73_3686.
- Ammonia <=> Carbamoyl phosphate. ATP + Ammonia + HCO3- <=> ADP + Carbamoyl phosphate + H2O (R00150, EC 2.7.2.2). Catalysed by carbamate kinase: HD73_0492.
- L-Aspartate <=> D-Aspartate (R00491, EC 5.1.1.13). Catalysed by aspartate racemase: HD73_3369.
- Acetate <=> Acetyl adenylate. ATP + Acetate <=> Diphosphate + Acetyl adenylate (R00316, EC 6.2.1.1). Catalysed by acetyl-CoA synthetase: HD73_3470, HD73_4943, HD73_4965.
- Acetyl adenylate <=> Acetyl-CoA. Acetyl adenylate + CoA <=> AMP + Acetyl-CoA (R00236, EC 6.2.1.1). Catalysed by acetyl-CoA synthetase: HD73_3470, HD73_4943, HD73_4965.
- Acetaldehyde <=> Acetate. Acetaldehyde + NAD+ + H2O <=> Acetate + NADH + H+ (R00710, EC 1.2.1.3). Catalysed by aldehyde dehydrogenase (NAD+): HD73_1514, HD73_3146, HD73_3826.
- Acetaldehyde <=> Phosphonoacetaldehyde. Phosphonoacetaldehyde + H2O <=> Acetaldehyde + Orthophosphate (R00747, EC 3.11.1.1). Catalysed by phosphonoacetaldehyde hydrolase: HD73_1555.
- Pyruvate <=> (R)-Lactate. (R)-Lactate + 2 Ferricytochrome c <=> Pyruvate + 2 Ferrocytochrome c + 2 H+ (R00197, EC 1.1.2.4). Catalysed by D-lactate dehydrogenase (cytochrome): HD73_3749.
- Pyruvate <=> Acetyl phosphate. Pyruvate + Orthophosphate + Oxygen <=> Acetyl phosphate + Hydrogen peroxide + CO2 (R00207, EC 1.2.3.3). Catalysed by pyruvate oxidase: HD73_2612.
- Pyruvate <=> Acetyl-CoA. Acetyl-CoA + Formate <=> CoA + Pyruvate (R00212, EC 2.3.1.54). Catalysed by formate C-acetyltransferase: HD73_0578.
- Pyruvate <=> (S)-Lactate. (S)-Lactate + NAD+ <=> Pyruvate + NADH + H+ (R00703, EC 1.1.1.27). Catalysed by L-lactate dehydrogenase: HD73_2088, HD73_5189, HD73_5366.
- Pyruvate <=> L-Cysteine. L-Cysteine + H2O <=> Hydrogen sulfide + Pyruvate + Ammonia (R00782, EC 4.4.1.1, 4.4.1.13). Catalysed by cysteine-S-conjugate beta-lyase: HD73_4561; cysteine-S-conjugate beta-lyase: HD73_5202; cystathionine gamma-lyase / homocysteine desulfhydrase: HD73_4680.
- L-Cystine <=> Thiocysteine. L-Cystine + H2O <=> Pyruvate + Ammonia + Thiocysteine (R02408, EC 4.4.1.1, 4.4.1.13). Catalysed by cysteine-S-conjugate beta-lyase: HD73_4561; cysteine-S-conjugate beta-lyase: HD73_5202; cystathionine gamma-lyase / homocysteine desulfhydrase: HD73_4680.
- L-Cysteate <=> 3-Sulfopyruvate. L-Cysteate + 2-Oxoglutarate <=> 3-Sulfopyruvate + L-Glutamate (R02433, EC 2.6.1.1). Catalysed by aspartate aminotransferase: HD73_1778.
- Pyruvate <=> D-Alanine. D-Alanine + 2-Oxoglutarate <=> Pyruvate + D-Glutamate (R01148, EC 2.6.1.21). Catalysed by D-alanine transaminase: HD73_2496, HD73_5636.
- D-Alanine <=> D-Alanyl-D-alanine. ATP + 2 D-Alanine <=> ADP + Orthophosphate + D-Alanyl-D-alanine (R01150, EC 6.3.2.4). Catalysed by D-alanine-D-alanine ligase: HD73_0223, HD73_3394.
- D-Alanine <=> O-D-Alanyl-poly(ribitol phosphate). ATP + D-Alanine + Poly(ribitol phosphate) <=> AMP + Diphosphate + O-D-Alanyl-poly(ribitol phosphate) (R02718, EC 6.1.1.13). Catalysed by D-alanine--poly(phosphoribitol) ligase subunit 1: HD73_1603; D-alanine--poly(phosphoribitol) ligase subunit 2: HD73_1600.
- Pyruvate <=> D-Alanine. D-Amino acid + Pyruvate <=> 2-Oxo acid + D-Alanine (R01344, EC 2.6.1.21). Catalysed by D-alanine transaminase: HD73_2496, HD73_5636.
- Pyruvate <=> Mercaptopyruvate. Mercaptopyruvate + Thioredoxin <=> Hydrogen sulfide + Pyruvate + Thioredoxin disulfide (R03105, EC 2.8.1.2). Catalysed by thiosulfate/3-mercaptopyruvate sulfurtransferase: HD73_1807.
- L-Cysteine <=> D-Cysteine (R00903, EC 5.1.1.10). Catalysed by amino-acid racemase: HD73_2463, HD73_5060.
- D-Cysteine <=> Pyruvate. D-Cysteine + H2O <=> Hydrogen sulfide + Ammonia + Pyruvate (R01874, EC 4.4.1.15). Catalysed by D-cysteine desulfhydrase: HD73_2778.
- 3-Sulfinylpyruvate <=> 3-Sulfino-L-alanine. 3-Sulfino-L-alanine + 2-Oxoglutarate <=> 3-Sulfinylpyruvate + L-Glutamate (R02619, EC 2.6.1.1). Catalysed by aspartate aminotransferase: HD73_1778.
- 3-Sulfino-L-alanine <=> L-Cysteine. L-Cysteine + Oxygen <=> 3-Sulfino-L-alanine (R00893, EC 1.13.11.20). Catalysed by cysteine dioxygenase: HD73_3422.
- L-Cysteine + [Enzyme]-cysteine <=> [Enzyme]-S-sulfanylcysteine. [Enzyme]-cysteine + L-Cysteine <=> [Enzyme]-S-sulfanylcysteine + L-Alanine (R07460, EC 2.8.1.7). Catalysed by cysteine desulfurase: HD73_4707, HD73_4739, HD73_4946.
- 3-Sulfino-L-alanine <=> Hypotaurine. 3-Sulfino-L-alanine <=> Hypotaurine + CO2 (R02466, EC 4.1.1.15). Catalysed by glutamate decarboxylase: HD73_3499.
- Taurine <=> L-Cysteate. L-Cysteate <=> Taurine + CO2 (R01682, EC 4.1.1.15). Catalysed by glutamate decarboxylase: HD73_3499.
- Taurine <=> Sulfoacetaldehyde. Taurine + Pyruvate <=> Sulfoacetaldehyde + L-Alanine (R05652, EC 2.6.1.77). Catalysed by taurine-pyruvate aminotransferase: HD73_1844.
- Mercaptopyruvate <=> L-Cysteine. L-Cysteine + 2-Oxoglutarate <=> Mercaptopyruvate + Glutamate (R00896, EC 2.6.1.1). Catalysed by aspartate aminotransferase: HD73_1778.
- Phosphoenolpyruvate <=> Pyruvate. Nucleoside triphosphate + Pyruvate <=> NDP + Phosphoenolpyruvate (R02320, EC 2.7.1.40). Catalysed by pyruvate kinase: HD73_3586, HD73_4893.
- Oxaloacetate <=> L-Aspartate. L-Aspartate + H2O + Oxygen <=> Oxaloacetate + Ammonia + Hydrogen peroxide (R00357, EC 1.4.3.16). Catalysed by L-aspartate oxidase: HD73_4738.
- 2-Oxoglutarate <=> Succinyl-CoA. 2-Oxoglutarate + CoA + NAD+ <=> Succinyl-CoA + CO2 + NADH + H+ (R08549, EC 1.2.1.105). Catalysed by 2-oxoglutarate dehydrogenase E1 component: HD73_1489; dihydrolipoyl dehydrogenase: HD73_3217, HD73_4253, HD73_4465; 2-oxoglutarate dehydrogenase E2 component (dihydrolipoamide succinyltransferase): HD73_1488.
- D-Glutamate <=> D-Glutamine. D-Glutamine + H2O <=> D-Glutamate + Ammonia (R01579, EC 3.5.1.2). Catalysed by glutaminase: HD73_0568; phosphoribosylformylglycinamidine synthase subunit PurQ / glutaminase: HD73_0336.
- L-Glutamine <=> D-Glutamine (R00579, EC 5.1.1.10). Catalysed by amino-acid racemase: HD73_2463, HD73_5060.
- 5'-Methylthioadenosine <=> 5'-S-Methyl-5'-thioinosine. 5'-Methylthioadenosine + H2O <=> 5'-S-Methyl-5'-thioinosine + Ammonia (R09660, EC 3.5.4.31). Catalysed by 5-methylthioadenosine/S-adenosylhomocysteine deaminase: HD73_2042.
- 2-Hydroxy-6-oxoocta-2,4,7-trienoate <=> 3-Vinylcatechol. 3-Vinylcatechol + Oxygen <=> 2-Hydroxy-6-oxoocta-2,4,7-trienoate (R05404, EC 1.13.11.2). Catalysed by catechol 2,3-dioxygenase: HD73_3803, HD73_4667.
- 2-Methylpropanoyl-CoA <=> 2-Methylprop-2-enoyl-CoA. 2-Methylpropanoyl-CoA + Acceptor <=> 2-Methylprop-2-enoyl-CoA + Reduced acceptor (R02661, EC 1.3.8.1). Catalysed by butyryl-CoA dehydrogenase: HD73_5748.
- (S)-3-Hydroxyisobutyrate <=> (S)-Methylmalonate semialdehyde. (S)-3-Hydroxyisobutyrate + NAD+ <=> (S)-Methylmalonate semialdehyde + NADH + H+ (R05066, EC 1.1.1.31). Catalysed by 3-hydroxyisobutyrate dehydrogenase: HD73_2576, HD73_4341.
- (S)-Methylmalonate semialdehyde <=> Propanoyl-CoA. (S)-Methylmalonate semialdehyde + CoA + NAD+ <=> Propanoyl-CoA + CO2 + NADH + H+ (R00935, EC 1.2.1.27). Catalysed by malonate-semialdehyde dehydrogenase (acetylating) / methylmalonate-semialdehyde dehydrogenase: HD73_2577.
- (S)-Methylmalonate semialdehyde <=> Methylmalonate. (S)-Methylmalonate semialdehyde + NAD+ + H2O <=> Methylmalonate + NADH + H+ (R03869, EC 1.2.1.3). Catalysed by aldehyde dehydrogenase (NAD+): HD73_1514, HD73_3146, HD73_3826.
- (S)-Methylmalonate semialdehyde <=> L-3-Aminoisobutanoate. L-3-Aminoisobutanoate + 2-Oxoglutarate <=> (S)-Methylmalonate semialdehyde + L-Glutamate (R04188, EC 2.6.1.22). Catalysed by 4-aminobutyrate aminotransferase / (S)-3-amino-2-methylpropionate transaminase / 5-aminovalerate transaminase: HD73_0366.
- 2-Methylpropanoyl-CoA <=> [Dihydrolipoyllysine-residue (2-methylpropanoyl)transferase] S-(2-methylpropanoyl)dihydrolipoyllysine. 2-Methylpropanoyl-CoA + Enzyme N6-(dihydrolipoyl)lysine <=> CoA + [Dihydrolipoyllysine-residue (2-methylpropanoyl)transferase] S-(2-methylpropanoyl)dihydrolipoyllysine (R02662, EC 2.3.1.168). Catalysed by 2-oxoisovalerate dehydrogenase E2 component (dihydrolipoyl transacylase): HD73_4462.
- Phenylpyruvate <=> 2-Hydroxyphenylacetate. Phenylpyruvate + Oxygen <=> 2-Hydroxyphenylacetate + CO2 (R01372, EC 1.13.11.27). Catalysed by 4-hydroxyphenylpyruvate dioxygenase: HD73_0218.
- D-Phenylalanine <=> Phenylpyruvate. D-Phenylalanine + 2-Oxoglutarate <=> Phenylpyruvate + D-Glutamate (R01582, EC 2.6.1.21). Catalysed by D-alanine transaminase: HD73_2496, HD73_5636.
- 2-Phenylacetamide <=> Phenylacetic acid. 2-Phenylacetamide + H2O <=> Phenylacetic acid + Ammonia (R02540, EC 3.5.1.4). Catalysed by amidase: HD73_2237, HD73_3409.
- L-Phenylalanine <=> L-Tyrosine. Tetrahydrobiopterin + L-Phenylalanine + Oxygen <=> Dihydrobiopterin + L-Tyrosine + H2O (R01795, EC 1.14.16.1). Catalysed by phenylalanine-4-hydroxylase: HD73_4665.
- 4-Hydroxyphenylacetate <=> 3,4-Dihydroxyphenylacetate. 4-Hydroxyphenylacetate + Oxygen + NADH + H+ <=> 3,4-Dihydroxyphenylacetate + NAD+ + H2O (R02698, EC 1.14.14.9). Catalysed by 4-hydroxyphenylacetate 3-monooxygenase: HD73_3424.
- Itaconate <=> Itaconyl-CoA. ATP + Itaconate + CoA <=> ADP + Orthophosphate + Itaconyl-CoA (R02404, EC 6.2.1.5). Catalysed by succinyl-CoA synthetase alpha subunit: HD73_4118; succinyl-CoA synthetase beta subunit: HD73_4119.
- Glycerone phosphate <=> Methylglyoxal. Glycerone phosphate <=> Methylglyoxal + Orthophosphate (R01016, EC 4.2.3.3). Catalysed by methylglyoxal synthase: HD73_1766.
- GTP <=> Guanosine 3'-diphosphate 5'-triphosphate. ATP + GTP <=> AMP + Guanosine 3'-diphosphate 5'-triphosphate (R00429, EC 2.7.6.5). Catalysed by GTP diphosphokinase / guanosine-3',5'-bis(diphosphate) 3'-diphosphatase: HD73_4716; GTP pyrophosphokinase: HD73_1429, HD73_4650.
- Guanosine 3'-diphosphate 5'-triphosphate <=> Guanosine 3',5'-bis(diphosphate). Guanosine 3'-diphosphate 5'-triphosphate + H2O <=> Guanosine 3',5'-bis(diphosphate) + Orthophosphate (R03409, EC 3.6.1.11, 3.6.1.40). Catalysed by exopolyphosphatase / guanosine-5'-triphosphate,3'-diphosphate pyrophosphatase: HD73_4279.
- Guanosine 3',5'-bis(diphosphate) <=> GDP. Guanosine 3',5'-bis(diphosphate) + H2O <=> GDP + Diphosphate (R00336, EC 3.1.7.2). Catalysed by GTP diphosphokinase / guanosine-3',5'-bis(diphosphate) 3'-diphosphatase: HD73_4716.
- GDP <=> GTP. GTP + Pyruvate <=> GDP + Phosphoenolpyruvate (R00430, EC 2.7.1.40). Catalysed by pyruvate kinase: HD73_3586, HD73_4893.
- Guanosine <=> Guanine. Guanosine + H2O <=> Guanine + D-Ribose (R01677, EC 3.2.2.1). Catalysed by purine nucleosidase: HD73_3089, HD73_3823, HD73_5466.
- Guanine <=> GMP. GMP + Diphosphate <=> Guanine + 5-Phospho-alpha-D-ribose 1-diphosphate (R01229, EC 2.4.2.22, 2.4.2.8). Catalysed by hypoxanthine phosphoribosyltransferase: HD73_0063, HD73_5130; xanthine phosphoribosyltransferase: HD73_1799.
- Xanthosine <=> Xanthine. Xanthosine + H2O <=> Xanthine + D-Ribose (R02143, EC 3.2.2.1). Catalysed by purine nucleosidase: HD73_3089, HD73_3823, HD73_5466.
- Xanthine <=> Xanthosine 5'-phosphate. Xanthosine 5'-phosphate + Diphosphate <=> Xanthine + 5-Phospho-alpha-D-ribose 1-diphosphate (R02142, EC 2.4.2.22, 2.4.2.8). Catalysed by hypoxanthine phosphoribosyltransferase: HD73_0063, HD73_5130; xanthine phosphoribosyltransferase: HD73_1799.
- Xanthosine 5'-phosphate <=> Xanthosine. Xanthosine 5'-phosphate + H2O <=> Xanthosine + Orthophosphate (R02719, EC 3.1.3.5). Catalysed by 5'-nucleotidase: HD73_3977, HD73_4401, HD73_5347; 5'-nucleotidase / UDP-sugar diphosphatase: HD73_2848.
- Xanthosine <=> Xanthine. Xanthosine + Orthophosphate <=> Xanthine + alpha-D-Ribose 1-phosphate (R02297, EC 2.4.2.1). Catalysed by purine-nucleoside phosphorylase: HD73_4386; purine-nucleoside phosphorylase: HD73_1692.
- dGTP <=> dGMP. dGTP + H2O <=> dGMP + Diphosphate (R01855, EC 3.6.1.-). Catalysed by XTP/dITP diphosphohydrolase: HD73_4787.
- Deoxyguanosine <=> dGMP. ATP + Deoxyguanosine <=> ADP + dGMP (R01967, EC 2.7.1.113). Catalysed by deoxyguanosine kinase: HD73_0016.
- Deoxyguanosine <=> dGMP. dGMP + H2O <=> Deoxyguanosine + Orthophosphate (R01968, EC 3.1.3.5). Catalysed by 5'-nucleotidase: HD73_3977, HD73_4401, HD73_5347; 5'-nucleotidase / UDP-sugar diphosphatase: HD73_2848.
- Deoxyguanosine <=> Guanine. Deoxyguanosine + Orthophosphate <=> Guanine + 2-Deoxy-D-ribose 1-phosphate (R01969, EC 2.4.2.1). Catalysed by purine-nucleoside phosphorylase: HD73_4386; purine-nucleoside phosphorylase: HD73_1692.
- GTP <=> dGTP. GTP + Formate <=> dGTP + CO2 + H2O (R11633, EC 1.1.98.6). Catalysed by ribonucleoside-triphosphate reductase (formate): HD73_3877.
- Dihydrofolate <=> Folate. Dihydrofolate + NAD+ <=> Folate + NADH + H+ (R02235, EC 1.5.1.3). Catalysed by dihydrofolate reductase: HD73_2478.
- Folate <=> Tetrahydrofolate. Tetrahydrofolate + 2 NAD+ <=> Folate + 2 NADH + 2 H+ (R00937, EC 1.5.1.3). Catalysed by dihydrofolate reductase: HD73_2478.
- Folinic acid <=> 5,10-Methenyltetrahydrofolate. ATP + Folinic acid + H+ <=> ADP + Orthophosphate + 5,10-Methenyltetrahydrofolate (R02301, EC 6.3.3.2). Catalysed by 5-formyltetrahydrofolate cyclo-ligase: HD73_4569.
- Tetrahydrofolate <=> 10-Formyltetrahydrofolate. L-Methionyl-tRNA + 10-Formyltetrahydrofolate <=> Tetrahydrofolate + N-Formylmethionyl-tRNA (R03940, EC 2.1.2.9). Catalysed by methionyl-tRNA formyltransferase: HD73_4151.
- Tetrahydrofolate <=> 5,10-Methenyltetrahydrofolate. 5'-Phosphoribosylglycinamide + 5,10-Methenyltetrahydrofolate + H2O <=> 5'-Phosphoribosyl-N-formylglycinamide + Tetrahydrofolate (R04326, EC 2.1.2.2). Catalysed by phosphoribosylglycinamide formyltransferase 1: HD73_0340.
- Folate <=> Tetrahydrofolate. Tetrahydrofolate + 2 NADP+ <=> Folate + 2 NADPH + 2 H+ (R00940, EC 1.5.1.3). Catalysed by dihydrofolate reductase: HD73_2478.
- Dihydrofolate <=> Folate. Dihydrofolate + NADP+ <=> Folate + NADPH + H+ (R02236, EC 1.5.1.3). Catalysed by dihydrofolate reductase: HD73_2478.
- L-Methionine <=> Methanethiol. O-Acetyl-L-homoserine + Methanethiol <=> L-Methionine + Acetate (R00651, EC 2.5.1.49). Catalysed by O-acetylhomoserine (thiol)-lyase: HD73_5819.
- Thiosulfate <=> Sulfite. Thiosulfate + Cyanide ion <=> Sulfite + Thiocyanate (R01931, EC 2.8.1.1). Catalysed by thiosulfate/3-mercaptopyruvate sulfurtransferase: HD73_1807.
- Adenosine <=> Adenine. Adenosine + H2O <=> Adenine + D-Ribose (R01245, EC 3.2.2.1). Catalysed by purine nucleosidase: HD73_3089, HD73_3823, HD73_5466.
- Adenosine <=> Adenine. Adenosine + Orthophosphate <=> Adenine + alpha-D-Ribose 1-phosphate (R01561, EC 2.4.2.1). Catalysed by purine-nucleoside phosphorylase: HD73_4386; purine-nucleoside phosphorylase: HD73_1692; purine-nucleoside/S-methyl-5'-thioadenosine phosphorylase / adenosine deaminase: HD73_4185.
- AMP <=> Adenine. AMP + Diphosphate <=> Adenine + 5-Phospho-alpha-D-ribose 1-diphosphate (R00190, EC 2.4.2.7). Catalysed by adenine phosphoribosyltransferase: HD73_4717.
- dATP <=> dADP. dATP + Pyruvate <=> dADP + Phosphoenolpyruvate (R01138, EC 2.7.1.40). Catalysed by pyruvate kinase: HD73_3586, HD73_4893.
- dADP <=> dAMP. ATP + dAMP <=> ADP + dADP (R01547, EC 2.7.4.3). Catalysed by adenylate kinase: HD73_0131.
- dAMP <=> Deoxyadenosine. dAMP + H2O <=> Deoxyadenosine + Orthophosphate (R02088, EC 3.1.3.5). Catalysed by 5'-nucleotidase: HD73_3977, HD73_4401, HD73_5347; 5'-nucleotidase / UDP-sugar diphosphatase: HD73_2848.
- Deoxyadenosine <=> Adenine. Deoxyadenosine + Orthophosphate <=> Adenine + 2-Deoxy-D-ribose 1-phosphate (R02557, EC 2.4.2.1). Catalysed by purine-nucleoside phosphorylase: HD73_4386; purine-nucleoside phosphorylase: HD73_1692.
- dAMP <=> Deoxyadenosine. ATP + Deoxyadenosine <=> ADP + dAMP (R02089, EC 2.7.1.76). Catalysed by deoxyadenosine/deoxycytidine kinase: HD73_0015.
- ATP <=> dATP. ATP + Formate <=> dATP + CO2 + H2O (R11634, EC 1.1.98.6). Catalysed by ribonucleoside-triphosphate reductase (formate): HD73_3877.
- L-Methionine <=> Methanethiol. L-Methionine + H2O <=> Methanethiol + Ammonia + 2-Oxobutanoate (R00654, EC 4.4.1.11). Catalysed by methionine-gamma-lyase: HD73_4952.
- L-Methionine <=> L-Methionine S-oxide. L-Methionine + Thioredoxin disulfide + H2O <=> L-Methionine S-oxide + Thioredoxin (R02025, EC 1.8.4.14). Catalysed by L-methionine (R)-S-oxide reductase: HD73_4951.
- Cob(I)yrinate a,c diamide <=> Adenosyl cobyrinate a,c diamide. Cob(I)yrinate a,c diamide + ATP <=> Adenosyl cobyrinate a,c diamide + Triphosphate (R05220, EC 2.5.1.17). Catalysed by cob(I)alamin adenosyltransferase: HD73_1707.
- 1-(5'-Phosphoribosyl)-5-amino-4-imidazolecarboxamide <=> 5-Amino-4-imidazolecarboxyamide. 1-(5'-Phosphoribosyl)-5-amino-4-imidazolecarboxamide + Diphosphate <=> 5-Amino-4-imidazolecarboxyamide + 5-Phospho-alpha-D-ribose 1-diphosphate (R04378, EC 2.4.2.7). Catalysed by adenine phosphoribosyltransferase: HD73_4717.
- Inosine <=> Hypoxanthine. Inosine + H2O <=> Hypoxanthine + D-Ribose (R01770, EC 3.2.2.1). Catalysed by purine nucleosidase: HD73_3089, HD73_3823, HD73_5466.
- Hypoxanthine <=> Adenine. Adenine + H2O <=> Hypoxanthine + Ammonia (R01244, EC 3.5.4.2). Catalysed by adenine deaminase: HD73_2951.
- Hypoxanthine <=> Deoxyinosine. Deoxyinosine + Orthophosphate <=> Hypoxanthine + 2-Deoxy-D-ribose 1-phosphate (R02748, EC 2.4.2.1). Catalysed by purine-nucleoside phosphorylase: HD73_4386; purine-nucleoside phosphorylase: HD73_1692.
- IMP <=> Hypoxanthine. IMP + Diphosphate <=> Hypoxanthine + 5-Phospho-alpha-D-ribose 1-diphosphate (R01132, EC 2.4.2.8). Catalysed by hypoxanthine phosphoribosyltransferase: HD73_0063, HD73_5130.
- IMP <=> GMP. IMP + Ammonia + NADP+ <=> GMP + NADPH + H+ (R01134, EC 1.7.1.7). Catalysed by GMP reductase: HD73_5871.
- Dimethylallyl diphosphate <=> tRNA containing 6-isopentenyladenosine. Dimethylallyl diphosphate + tRNA adenine <=> Diphosphate + tRNA containing 6-isopentenyladenosine (R01122, EC 2.5.1.75). Catalysed by tRNA dimethylallyltransferase: HD73_3998.
- 3-Methyl-2-oxobutanoic acid <=> L-Valine. L-Valine + H2O + NAD+ <=> 3-Methyl-2-oxobutanoic acid + Ammonia + NADH + H+ (R01434, EC 1.4.1.9). Catalysed by leucine dehydrogenase: HD73_4467.
- 3-Methyl-2-oxobutanoic acid <=> [Dihydrolipoyllysine-residue (2-methylpropanoyl)transferase] S-(2-methylpropanoyl)dihydrolipoyllysine. 3-Methyl-2-oxobutanoic acid + Enzyme N6-(lipoyl)lysine <=> [Dihydrolipoyllysine-residue (2-methylpropanoyl)transferase] S-(2-methylpropanoyl)dihydrolipoyllysine + CO2 (R01701, EC 1.2.4.4). Catalysed by 2-oxoisovalerate dehydrogenase E1 component subunit alpha: HD73_4464; 2-oxoisovalerate dehydrogenase E1 component subunit beta: HD73_4463.
- 2-Oxobutanoate <=> Propanoyl-CoA. 2-Oxobutanoate + CoA <=> Propanoyl-CoA + Formate (R06987, EC 2.3.1.54). Catalysed by formate C-acetyltransferase: HD73_0578.
- 2-Oxobutanoate <=> 2-(alpha-Hydroxypropyl)thiamine diphosphate. 2-Oxobutanoate + Thiamin diphosphate <=> 2-(alpha-Hydroxypropyl)thiamine diphosphate + CO2 (R10996, EC 1.2.4.4). Catalysed by 2-oxoisovalerate dehydrogenase E1 component subunit alpha: HD73_4464; 2-oxoisovalerate dehydrogenase E1 component subunit beta: HD73_4463.
- 2-(alpha-Hydroxypropyl)thiamine diphosphate <=> Enzyme N6-(S-propyldihydrolipoyl)lysine. 2-(alpha-Hydroxypropyl)thiamine diphosphate + Enzyme N6-(lipoyl)lysine <=> Enzyme N6-(S-propyldihydrolipoyl)lysine + Thiamin diphosphate (R10997, EC 1.2.4.4). Catalysed by 2-oxoisovalerate dehydrogenase E1 component subunit alpha: HD73_4464; 2-oxoisovalerate dehydrogenase E1 component subunit beta: HD73_4463.
- (S)-3-Methyl-2-oxopentanoic acid <=> L-Isoleucine. L-Isoleucine + NAD+ + H2O <=> (S)-3-Methyl-2-oxopentanoic acid + Ammonia + NADH + H+ (R02196, EC 1.4.1.9). Catalysed by leucine dehydrogenase: HD73_4467.
- (S)-3-Methyl-2-oxopentanoic acid <=> [Dihydrolipoyllysine-residue (2-methylpropanoyl)transferase] S-(2-methylbutanoyl)dihydrolipoyllysine. (S)-3-Methyl-2-oxopentanoic acid + Enzyme N6-(lipoyl)lysine <=> [Dihydrolipoyllysine-residue (2-methylpropanoyl)transferase] S-(2-methylbutanoyl)dihydrolipoyllysine + CO2 (R04225, EC 1.2.4.4). Catalysed by 2-oxoisovalerate dehydrogenase E1 component subunit alpha: HD73_4464; 2-oxoisovalerate dehydrogenase E1 component subunit beta: HD73_4463.
- (S)-2-Methylbutanoyl-CoA <=> [Dihydrolipoyllysine-residue (2-methylpropanoyl)transferase] S-(2-methylbutanoyl)dihydrolipoyllysine. (S)-2-Methylbutanoyl-CoA + Enzyme N6-(dihydrolipoyl)lysine <=> CoA + [Dihydrolipoyllysine-residue (2-methylpropanoyl)transferase] S-(2-methylbutanoyl)dihydrolipoyllysine (R03174, EC 2.3.1.168). Catalysed by 2-oxoisovalerate dehydrogenase E2 component (dihydrolipoyl transacylase): HD73_4462.
- D-Fructose 1-phosphate <=> Glycerone phosphate. D-Fructose 1-phosphate <=> Glycerone phosphate + D-Glyceraldehyde (R02568, EC 4.1.2.13). Catalysed by fructose-bisphosphate aldolase, class II: HD73_5742.
- D-Fructose 1-phosphate <=> D-Fructose 1,6-bisphosphate. ATP + D-Fructose 1-phosphate <=> ADP + D-Fructose 1,6-bisphosphate (R13203, EC 2.7.1.56). Catalysed by 1-phosphofructokinase: HD73_4002.
- D-Fructose <=> D-Fructose 1-phosphate. Protein N(pi)-phospho-L-histidine + D-Fructose <=> Protein histidine + D-Fructose 1-phosphate (R03232, EC 2.7.1.202). Catalysed by fructose PTS system EIIBC or EIIC component: HD73_4001.
- beta-D-Glucose <=> beta-D-Glucose 6-phosphate. ATP + beta-D-Glucose <=> ADP + beta-D-Glucose 6-phosphate (R01600, EC 2.7.1.2). Catalysed by glucokinase: HD73_4567.
- alpha-D-Glucose <=> Dextrin. Dextrin + H2O <=> D-Glucose + Dextrin (R01791, EC 3.2.1.10). Catalysed by oligo-1,6-glucosidase: HD73_4300.
- alpha-D-Glucose 6-phosphate <=> alpha-D-Glucose. Protein N(pi)-phospho-L-histidine + D-Glucose <=> Protein histidine + alpha-D-Glucose 6-phosphate (R02738, EC 2.7.1.199). Catalysed by sugar PTS system EIIA component: HD73_5727; glucose PTS system EIICBA or EIICB component: HD73_4349.
- CTP <=> CMP. CTP + H2O <=> CMP + Diphosphate (R00515, EC 3.6.1.-). Catalysed by nucleoside triphosphate pyrophosphatase: HD73_4762.
- CMP <=> Cytidine. CMP + H2O <=> Cytidine + Orthophosphate (R00511, EC 3.1.3.5). Catalysed by 5'-nucleotidase: HD73_3977, HD73_4401, HD73_5347; 5'-nucleotidase / UDP-sugar diphosphatase: HD73_2848.
- Cytidine <=> Uridine. Cytidine + H2O <=> Uridine + Ammonia (R01878, EC 3.5.4.5). Catalysed by cytidine deaminase: HD73_2064, HD73_4606.
- Cytidine <=> Cytosine. Cytidine + Orthophosphate <=> Cytosine + alpha-D-Ribose 1-phosphate (R02296, EC 2.4.2.2). Catalysed by pyrimidine-nucleoside phosphorylase: HD73_2063, HD73_4385.
- CMP <=> Cytidine. ATP + Cytidine <=> ADP + CMP (R00513, EC 2.7.1.48). Catalysed by uridine kinase: HD73_2913, HD73_2978, HD73_3461, HD73_4690.
- CMP <=> Cytidine. UTP + Cytidine <=> UDP + CMP (R00516). Catalysed by uridine kinase: HD73_2913, HD73_2978, HD73_3461, HD73_4690.
- CMP <=> Cytidine. GTP + Cytidine <=> GDP + CMP (R00517, EC 2.7.1.48). Catalysed by uridine kinase: HD73_2913, HD73_2978, HD73_3461, HD73_4690.
- CMP <=> Cytidine. dATP + Cytidine <=> dADP + CMP (R01548). Catalysed by uridine kinase: HD73_2913, HD73_2978, HD73_3461, HD73_4690.
- CMP <=> Cytidine. dGTP + Cytidine <=> dGDP + CMP (R02091). Catalysed by uridine kinase: HD73_2913, HD73_2978, HD73_3461, HD73_4690.
- CMP <=> Cytidine. dCTP + Cytidine <=> dCDP + CMP (R02371). Catalysed by uridine kinase: HD73_2913, HD73_2978, HD73_3461, HD73_4690.
- CMP <=> Cytidine. dUTP + Cytidine <=> dUDP + CMP (R02372). Catalysed by uridine kinase: HD73_2913, HD73_2978, HD73_3461, HD73_4690.
- CDP <=> CMP. ATP + CMP <=> ADP + CDP (R00512, EC 2.7.4.25). Catalysed by CMP/dCMP kinase: HD73_1726.
- dUDP <=> dUMP. ATP + dUMP <=> ADP + dUDP (R02098, EC 2.7.4.9). Catalysed by dTMP kinase: HD73_0028.
- dUMP <=> dCMP. dCMP + H2O <=> dUMP + Ammonia (R01663, EC 3.5.4.12). Catalysed by dCMP deaminase: HD73_4632.
- dUTP <=> UTP. UTP + Formate <=> dUTP + CO2 + H2O (R11635, EC 1.1.98.6). Catalysed by ribonucleoside-triphosphate reductase (formate): HD73_3877.
- CTP <=> dCTP. CTP + Formate <=> dCTP + CO2 + H2O (R11636, EC 1.1.98.6). Catalysed by ribonucleoside-triphosphate reductase (formate): HD73_3877.
- L-Lysine <=> (3S)-3,6-Diaminohexanoate (R00461, EC 5.4.3.2). Catalysed by lysine 2,3-aminomutase: HD73_2540.
- D-Lysine <=> 6-Amino-2-oxohexanoate. D-Lysine + 2-Oxo acid <=> 6-Amino-2-oxohexanoate + D-Amino acid (R02851, EC 2.6.1.21). Catalysed by D-alanine transaminase: HD73_2496, HD73_5636.
- L-Serine <=> D-Serine (R00589, EC 5.1.1.10). Catalysed by amino-acid racemase: HD73_2463, HD73_5060.
- D-Serine <=> Pyruvate. D-Serine <=> Pyruvate + Ammonia (R00221, EC 4.3.1.18). Catalysed by D-serine dehydratase: HD73_1968.
- L-Serine <=> Dehydroalanine. L-Serine <=> Dehydroalanine + H2O (R00590, EC 4.3.1.17). Catalysed by L-serine dehydratase: HD73_3512, HD73_3513, HD73_4439, HD73_4440.
- L-Serine <=> 5,10-Methylenetetrahydromethanopterin. L-Serine + 5,6,7,8-Tetrahydromethanopterin <=> 5,10-Methylenetetrahydromethanopterin + Glycine + H2O (R09099, EC 2.1.2.1). Catalysed by glycine hydroxymethyltransferase: HD73_5723.
- Chitin <=> N-Acetyl-D-glucosamine. Chitin + H2O <=> N-Acetyl-D-glucosamine + Chitin (R01206, EC 3.2.1.14). Catalysed by chitinase: HD73_0514, HD73_4009.
- Chitin <=> Chitobiose. Chitin + H2O <=> Chitobiose + Chitin (R02334, EC 3.2.1.14). Catalysed by chitinase: HD73_0514, HD73_4009.
- Uroporphyrinogen I <=> Coproporphyrinogen I. Uroporphyrinogen I <=> Coproporphyrinogen I + 4 CO2 (R04972, EC 4.1.1.37). Catalysed by uroporphyrinogen decarboxylase: HD73_1222.
- Heme <=> Heme O. Heme + H2O + trans,trans-Farnesyl diphosphate <=> Heme O + Diphosphate (R07411, EC 2.5.1.141). Catalysed by heme o synthase: HD73_4229.
- Heme O <=> Heme A. Heme O + H2O + 2 Acceptor <=> Heme A + 2 Reduced acceptor (R07412, EC 1.17.99.9). Catalysed by heme a synthase: HD73_4230.
- L-Proline <=> Hydroxyproline. L-Proline + 2-Oxoglutarate + Oxygen <=> Hydroxyproline + Succinate + CO2 (R01252, EC 1.14.11.2). Catalysed by prolyl 4-hydroxylase: HD73_4540.
- Hydroxyproline <=> L-1-Pyrroline-3-hydroxy-5-carboxylate. Hydroxyproline + NAD+ <=> L-1-Pyrroline-3-hydroxy-5-carboxylate + NADH + H+ (R03291, EC 1.5.1.2). Catalysed by pyrroline-5-carboxylate reductase: HD73_0179, HD73_2993, HD73_4438.
- Hydroxyproline <=> L-1-Pyrroline-3-hydroxy-5-carboxylate. Hydroxyproline + NADP+ <=> L-1-Pyrroline-3-hydroxy-5-carboxylate + NADPH + H+ (R03293, EC 1.5.1.2). Catalysed by pyrroline-5-carboxylate reductase: HD73_0179, HD73_2993, HD73_4438.
- L-Proline <=> D-Proline (R01255, EC 5.1.1.4). Catalysed by proline racemase: HD73_1024, HD73_3143.
- alpha-D-Ribose 1-phosphate <=> D-Ribose 5-phosphate (R01057, EC 5.4.2.2, 5.4.2.7). Catalysed by phosphoglucomutase: HD73_5217; phosphopentomutase: HD73_4387.
- UMP <=> UTP. UTP + H2O <=> UMP + Diphosphate (R00662, EC 3.6.1.-). Catalysed by nucleoside triphosphate pyrophosphatase: HD73_4762.
- UMP <=> Uridine. UMP + H2O <=> Uridine + Orthophosphate (R00963, EC 3.1.3.5). Catalysed by 5'-nucleotidase: HD73_3977, HD73_4401, HD73_5347; 5'-nucleotidase / UDP-sugar diphosphatase: HD73_2848.

Name of this pathway: Metabolic pathways - Bacillus thuringiensis serovar kurstaki HD73
KEGG pathway btt01100
